E. coli wt5h (JBEI/jqmm): Anaplerotic reactions
Organism: Escherichia coli str. K-12 substr. MG1655
6 reactions and 7 genes.

1. Isocitrate lyase (ICL), EC 4.1.3.1
   Isocitrate -> Glyoxylate + Succinate  (cytosol)
   Genes: aceA

2. Malate synthase (MALS), EC 2.3.3.9
   Acetyl CoA + Glyoxylate -> L Malate  (cytosol)
   Genes: aceB or glcB

3. Malic enzyme (NAD) (ME1), EC 1.1.1.38, 1.1.1.39
   L Malate -> CO2 + Pyruvate  (cytosol)
   Genes: maeA

4. Malic enzyme (NADP) (ME2), EC 1.1.1.40
   L Malate -> CO2 + Pyruvate  (cytosol)
   Genes: maeB

5. Phosphoenolpyruvate carboxylase (PPC), EC 4.1.1.31
   CO2 + Phosphoenolpyruvate -> Oxaloacetate  (cytosol)
   Genes: ppc

6. Phosphoenolpyruvate carboxykinase (PPCK), EC 4.1.1.49
   Oxaloacetate -> CO2 + Phosphoenolpyruvate  (cytosol)
   Genes: pck

Genes: aceA, aceB, glcB, maeA, maeB, ppc, pck